Cardiolipin Biosynthesis CL(10:0/14:1(11Z)/20:1(13Z)/20:1(11Z)) (SMP0003658, PW004456)

Organism: Saccharomyces cerevisiae
Category: Metabolite Pathway / Metabolic

Summary:
The biosynthesis of cardiolipin (CL) begins in the endoplasmic reticulum. Glycerone phosphate interacts with an NADPH resulting in the release of NADP and glycerol 3-phosphate. Glycerol 3-phosphate reacts with glycerol-3-phosphate O-acyltransferase resulting in the release of 1-acyl-sn-glycerol 3-phosphate (lysophosphatidic acid or LysoPA). The resulting compound reacts with an acyl-CoA via lysophosphatidate acyltransferase, resulting in the release of a phosphatidic acid (PA or 1,2-diacyl-sn-glycerol 3-phosphate). Phosphatidic acid is transported to the mitochondrial outer membrane. Once in, it gets transported into the mitochondrial inner membrane. The phosphatidic acid reacts with cytidine triphosphate through a phosphatidate cytidyltransferase resulting in the release of a CDP-diacylglycerol (CDP-DG). The resulting compound reacts with a glycerol 3-phosphate through a CDP-diacylglycerol-glycerol-3-phosphate 3-phosphatidyltransferase resulting in the release of cytidine monophosphate and phosphatidylglycerophosphate (PGP). PGP reacts with phosphatidylglycerophosphatase GEP4 resulting in the release of phosphatidylglycerol (PG). PG reacts with a CDP-DG through a cardiolipin synthase resulting in the release of CL and cytidine monophosphate. Cardiolipin remodelling begins with the removal of an acyl chain to form 1-monolysocardiolipin (1-MLCL) via the lipase Cld1p. This is followed by the enzyme Taz1p transferring an acyl chain from a phospholipid (e.g. phosphatidylcholine) to reform cardiolipin.

Reactions and transport:
1. Hydrogen Ion + Glycerone phosphate + NADPH => NADP + Glycerol 3-phosphate
2. (2E)-Hexadecenoyl-CoA + Glycerol 3-phosphate => Coenzyme A + 1-palmitoylglycerol 3-phosphate; catalyst: Glycerol-3-phosphate O-acyltransferase (GPT2, SCT1)
3. Palmityl-CoA + 1-palmitoylglycerol 3-phosphate => Coenzyme A + PA(10:0/14:1(11Z)); catalyst: oleoyl-CoA: lysophosphatidate acyltransferase (LOA1, ALE1, TGL4, SLC1, TGL5)
4. Transport: PA(10:0/14:1(11Z)) [Endoplasmic Reticulum] => PA(10:0/14:1(11Z)) [Mitochondrial Outer Membrane]; transporter: ERMES COMPLEX (MMM1, MDM12, MDM10, MDM34)
5. Transport: PA(10:0/14:1(11Z)) [Mitochondrial Outer Membrane] => PA(10:0/14:1(11Z)) [Inner Membrane]; transporter: Ups1/Mdm35p heterodimer (UPS1, MDM35)
6. Cytidine triphosphate + Hydrogen Ion + PA(10:0/14:1(11Z)) => CDP-DG(10:0/14:1(11Z)) + Pyrophosphate; catalyst: Phosphatidate cytidylyltransferase (CDS1, TAM41); EC 2.7.7.41
7. CDP-DG(10:0/14:1(11Z)) + Glycerol 3-phosphate => Cytidine monophosphate + PGP(16:0/16:0) + Hydrogen Ion; catalyst: CDP-diacylglycerol--glycerol-3-phosphate 3-phosphatidyltransferase (PGS1); EC 2.7.8.5
8. Water + PGP(16:0/16:0) => PG(16:0/16:0) + Phosphate; catalyst: Phosphatidylglycerophosphatase GEP4, mitochondrial (GEP4); EC 3.1.3.27
9. PG(16:0/16:0) + CDP-DG(20:1(13Z)/20:1(11Z)) => Cytidine monophosphate + CL(10:0/14:1(11Z)/20:1(13Z)/20:1(11Z)) + Hydrogen Ion; catalyst: Cardiolipin synthase (CMP-forming) (CRD1); EC 2.7.8.41
10. CL(10:0/14:1(11Z)/20:1(13Z)/20:1(11Z)) => CL(10:0/14:1(11Z)/20:1(13Z)/20:1(11Z)) (the change is not specified)
11. CL(10:0/14:1(11Z)/20:1(13Z)/20:1(11Z)) => 1-MLCL(0:0/16:0/16:0/16:0); catalyst: lipase Cldp1 (CENPK1137D_3078)
12. 1-MLCL(0:0/16:0/16:0/16:0) => 2-MLCL(16:0/16:0/16:0/0:0)
13. 2-MLCL(16:0/16:0/16:0/0:0) => 2-MLCL(16:0/16:0/16:0/0:0) (the change is not specified)
14. 2-MLCL(16:0/16:0/16:0/0:0) => CL(10:0/14:1(11Z)/20:1(13Z)/20:1(11Z)); catalyst: transacylase Taz1p (CENPK1137D_1833)

Proteins:
Glycerol-3-phosphate O-acyltransferase 2 (GPT2, P36148); Glycerol-3-phosphate O-acyltransferase 1 (SCT1, P32784); acyl-CoA:lyso-phospholipid acyltransferase (ALE1, Q08548); Probable 1-acyl-sn-glycerol-3-phosphate acyltransferase (SLC1, P33333); Lipase 4 (TGL4, P36165); Lysophosphatidic acid:oleoyl-CoA acyltransferase 1 (LOA1, Q06508); Lipase 5 (TGL5, Q12043); CDP-diacylglycerol--glycerol-3-phosphate 3-phosphatidyltransferase (PGS1, P25578); Phosphatidate cytidylyltransferase, mitochondrial (TAM41, P53230); Phosphatidylglycerophosphatase GEP4, mitochondrial (GEP4, P38812); Protein UPS1, mitochondrial (UPS1, Q05776); Mitochondrial distribution and morphology protein 34 (MDM34, P53083); Phosphatidate cytidylyltransferase (CDS1, P38221); Mitochondrial distribution and morphology protein 35 (MDM35, O60200); Maintenance of mitochondrial morphology protein 1 (MMM1, P41800); Mitochondrial distribution and morphology protein 10 (MDM10, P18409); Mitochondrial distribution and morphology protein 12 (MDM12, Q92328); Cardiolipin synthase (CMP-forming) (CRD1, Q07560); lipase Cldp1 (CENPK1137D_3078, N1P9W4); transacylase Taz1p (CENPK1137D_1833, N1NWI7)

Metabolites:
(2E)-Hexadecenoyl-CoA; 1-MLCL(0:0/16:0/16:0/16:0); 1-palmitoylglycerol 3-phosphate; 2-MLCL(16:0/16:0/16:0/0:0); CDP-DG(10:0/14:1(11Z)); CDP-DG(20:1(13Z)/20:1(11Z)); CL(10:0/14:1(11Z)/20:1(13Z)/20:1(11Z)); Coenzyme A; Cytidine monophosphate; Cytidine triphosphate; Glycerol 3-phosphate; Glycerone phosphate; Hydrogen Ion; NADP; NADPH; PA(10:0/14:1(11Z)); PG(16:0/16:0); PGP(16:0/16:0); Palmityl-CoA; Phosphate; Pyrophosphate; Water

References:
PMID 8196651, PMID 7961476, PMID 15210723, PMID 7476212, PMID 8789261, PMID 9169874, PMID 11544256, PMID 8196765, PMID 24374639, PMID 7608137, PMID 1332308, PMID 8972579, PMID 8203164